# Pinene, camphor and geraniol degradation - Dietzia sp. oral taxon 368
KEGG pathway dit00907
Organism: Dietzia sp. oral taxon 368 (Prokaryotes > Bacteria > Actinomycetota > Dietzia)
Derived from the reference map by orthology, which does not show that the pathway is active here.
Class: Metabolism > Metabolism of terpenoids and polyketides

Reactions
7-Methyl-3-oxo-6-octenoyl-CoA => 5-Methylhex-4-enoyl-CoA. 7-Methyl-3-oxo-6-octenoyl-CoA + CoA <=> 5-Methylhex-4-enoyl-CoA + Acetyl-CoA (R08091, EC 2.3.1.16). Catalysed by acetyl-CoA acyltransferase: C3V38_00365.
(2E)-5-Methylhexa-2,4-dienoyl-CoA => 3-Hydroxy-5-methylhex-4-enoyl-CoA. (2E)-5-Methylhexa-2,4-dienoyl-CoA + H2O <=> 3-Hydroxy-5-methylhex-4-enoyl-CoA (R08093, EC 4.2.1.17). Catalysed by enoyl-CoA hydratase: C3V38_09860; 3-hydroxyacyl-CoA dehydrogenase / enoyl-CoA hydratase / 3-hydroxybutyryl-CoA epimerase: C3V38_09955.
3-Hydroxy-5-methylhex-4-enoyl-CoA => 5-Methyl-3-oxo-4-hexenoyl-CoA. 3-Hydroxy-5-methylhex-4-enoyl-CoA + NAD+ <=> 5-Methyl-3-oxo-4-hexenoyl-CoA + NADH + H+ (R08094, EC 1.1.1.35). Catalysed by 3-hydroxyacyl-CoA dehydrogenase: C3V38_08225; 3-hydroxyacyl-CoA dehydrogenase / enoyl-CoA hydratase / 3-hydroxybutyryl-CoA epimerase: C3V38_09955.
5-Methyl-3-oxo-4-hexenoyl-CoA => 3-Methylcrotonyl-CoA. 5-Methyl-3-oxo-4-hexenoyl-CoA + CoA <=> 3-Methylcrotonyl-CoA + Acetyl-CoA (R08095, EC 2.3.1.16). Catalysed by acetyl-CoA acyltransferase: C3V38_00365.
cis-2-Methyl-5-isopropylhexa-2,5-dienoyl-CoA => 3-Hydroxy-2,6-dimethyl-5-methylene-heptanoyl-CoA. cis-2-Methyl-5-isopropylhexa-2,5-dienoyl-CoA + H2O <=> 3-Hydroxy-2,6-dimethyl-5-methylene-heptanoyl-CoA (R06411, EC 4.2.1.17). Catalysed by enoyl-CoA hydratase: C3V38_09860; 3-hydroxyacyl-CoA dehydrogenase / enoyl-CoA hydratase / 3-hydroxybutyryl-CoA epimerase: C3V38_09955.
trans-2-Methyl-5-isopropylhexa-2,5-dienoyl-CoA => 3-Hydroxy-2,6-dimethyl-5-methylene-heptanoyl-CoA. trans-2-Methyl-5-isopropylhexa-2,5-dienoyl-CoA + H2O <=> 3-Hydroxy-2,6-dimethyl-5-methylene-heptanoyl-CoA (R06412, EC 4.2.1.17). Catalysed by enoyl-CoA hydratase: C3V38_09860; 3-hydroxyacyl-CoA dehydrogenase / enoyl-CoA hydratase / 3-hydroxybutyryl-CoA epimerase: C3V38_09955.
Links (R)-(+)-Citronellal and Citronellate. (R)-(+)-Citronellal + NAD+ + H2O <=> Citronellate + NADH + H+ (R08087, EC 1.2.1.-). Catalysed by citronellol/citronellal dehydrogenase: C3V38_05210.
Links (S)-(-)-Citronellal and Citronellate. (S)-(-)-Citronellal + NAD+ + H2O <=> Citronellate + NADH + H+ (R08096, EC 1.2.1.-). Catalysed by citronellol/citronellal dehydrogenase: C3V38_05210.
Links beta-Citronellol and (R)-(+)-Citronellal. beta-Citronellol + NAD+ <=> (R)-(+)-Citronellal + NADH + H+ (R10125, EC 1.1.1.-). Catalysed by citronellol/citronellal dehydrogenase: C3V38_05210.
Links (-)-Citronellol and (S)-(-)-Citronellal. (-)-Citronellol + NAD+ <=> (S)-(-)-Citronellal + NADH + H+ (R10126, EC 1.1.1.-). Catalysed by citronellol/citronellal dehydrogenase: C3V38_05210.
